# De Novo Triacylglycerol Biosynthesis TG(22:0/20:3(5Z,8Z,11Z)/20:5(5Z,8Z,11Z,14Z,17Z)) (PW171282)

Organism: Rattus norvegicus
Category: Metabolic
Propagated by homology from PW020636

## Description
A triglyceride (TG, triacylglycerol, TAG, or triacylglyceride) is an ester derived from glycerol and three fatty acids. Triglycerides are the main constituents of body fat in humans and other animals, as well as vegetable fat. They are also present in the blood to enable the bidirectional transference of adipose fat and blood glucose from the liver, and are a major component of human skin oils. (Wikipedia) De novo biosynthesis of triglycerides is also known as the phosphatidic acid pathway, and it is mainly associated with the liver and adipose tissue. All membrane-localized enzymes are coloured dark green in the image. First, dihydroxyacetone phosphate (or glycerone phosphate) from glycolysis is used by the cytosolic enzyme glycerol-3-phosphate dehydrogenase [NAD(+)] to synthesize sn-glycerol 3-phosphate. Second, the mitochondrial outer membrane enzyme glycerol-3-phosphate acyltransferase esterifies an acyl-group to the sn-1 position of sn-glycerol 3-phosphate to form 1-acyl-sn-glycerol 3-phosphate (lysophosphatidic acid or LPA). The next three steps are localized to the endoplasmic reticulum membrane. The enzyme 1-acyl-sn-glycerol-3-phosphate acyltransferase converts LPA into phosphatidic acid (1,2-diacyl-sn-glycerol 3-phosphate) by esterifying an acyl-group to the sn-2 position of the glycerol backbone. Next, magnesium-dependent phosphatidate phosphatase catalyzes the conversion of phosphatidic acid into diacylglycerol. Last, the enzyme diacylglycerol O-acyltransferase synthesizes triacylglycerol from diacylglycerol and a fatty acyl-CoA.

## Reactions among these elements
1. Dihydroxyacetone phosphate + NADH => Glycerol 3-phosphate + NAD; catalyst: Glycerol-3-phosphate dehydrogenase [NAD(+)], cytoplasmic
2. Docosanoyl-CoA + Glycerol 3-phosphate => Coenzyme A + LysoPA(22:0/0:0); catalyst: Glycerol-3-phosphate acyltransferase (Gpat2)
3. LysoPA(22:0/0:0) + Meadoyl-CoA => Coenzyme A + PA(22:0/20:3(5Z,8Z,11Z)); catalyst: 1-Acyl-sn-glycerol-3-phosphate acyltransferase
4. PA(22:0/20:3(5Z,8Z,11Z)) + Water => DG(22:0/20:3(5Z,8Z,11Z)/0:0) + Phosphate; catalyst: Phosphatidate phosphatase
5. DG(22:0/20:3(5Z,8Z,11Z)/0:0) + Eicosapentaenoyl-CoA => TG(22:0/20:3(5Z,8Z,11Z)/20:5(5Z,8Z,11Z,14Z,17Z)) + Coenzyme A; catalyst: Diacylglycerol O-acyltransferase

## Proteins
Glycerol-3-phosphate dehydrogenase [NAD(+)], cytoplasmic (Gpd1, Q5I0F4)

## Metabolites
Coenzyme A; DG(22:0/20:3(5Z,8Z,11Z)/0:0); Dihydroxyacetone phosphate; Docosanoyl-CoA; Eicosapentaenoyl-CoA; Glycerol 3-phosphate; Hydrogen Ion; LysoPA(22:0/0:0); Meadoyl-CoA; NAD; NADH; PA(22:0/20:3(5Z,8Z,11Z)); Phosphate; TG(22:0/20:3(5Z,8Z,11Z)/20:5(5Z,8Z,11Z,14Z,17Z)); Water